Glycerophospholipid metabolism in an organism or community that the file does not name
Subsystem of M14_S347.asm1 (Gibbons-Lab/2023_cdiff_venturelli), a genome-scale metabolic model of an organism or community that the file does not name. It holds 32 reactions and 2 genes.
The model file names no subsystems; reactions are grouped by the subsystem or pathway that their identifiers have in BiGG, VMH, KEGG or MetaCyc, so a group may be only a fragment of its pathway.

- 2-Acyl-sn-glycero-3-phosphoethanolamine (n-C12:0) + ATP + Dodecanoate (n-C12:0) => AMP + Phosphatidylethanolamine (didodecanoyl, n-C12:0) + Diphosphate in the cytosol. 2-acyl-glycerophospho-ethanolamine acyltransferase (n-C12:0), no gene assigned. MetaNetX MNXR94757.
- 2-Acyl-sn-glycero-3-phosphoglycerol (n-C12:0) + ATP + Dodecanoate (n-C12:0) => AMP + Phosphatidylglycerol (didodecanoyl, n-C12:0) + Diphosphate in the cytosol. 2-acyl-glycerophospho-glycerol acyltransferase (n-C12:0), no gene assigned. MetaNetX MNXR94771.
- 2-Acyl-sn-glycero-3-phosphoglycerol (n-C14:0) + ATP + Tetradecanoate (n-C14:0) => AMP + Phosphatidylglycerol (ditetradecanoyl, n-C14:0) + Diphosphate in the cytosol. 2-acyl-glycerophospho-glycerol acyltransferase (n-C14:0), no gene assigned. MetaNetX MNXR94772.
- 2-Acyl-sn-glycero-3-phosphoglycerol (n-C14:1) + ATP + Tetradecenoate (n-C14:1) => AMP + Phosphatidylglycerol (ditetradec-7-enoyl, n-C14:1) + Diphosphate in the cytosol. 2-acyl-glycerophospho-glycerol acyltransferase (n-C14:1), no gene assigned. MetaNetX MNXR94773.
- 2-Acyl-sn-glycero-3-phosphoglycerol (n-C16:0) + ATP + Hexadecanoate (n-C16:0) => AMP + Phosphatidylglycerol (dihexadecanoyl, n-C16:0) + Diphosphate in the cytosol. 2-acyl-glycerophospho-glycerol acyltransferase (n-C16:0), no gene assigned. MetaNetX MNXR94774.
- 2-Acyl-sn-glycero-3-phosphoglycerol (n-C16:1) + ATP + Hexadecenoate (n-C16:1) => AMP + Phosphatidylglycerol (dihexadec-9-enoyl, n-C16:1) + Diphosphate in the cytosol. 2-acyl-glycerophospho-glycerol acyltransferase (n-C16:1), no gene assigned. MetaNetX MNXR94775.
- 2-Acyl-sn-glycero-3-phosphoglycerol (n-C18:0) + ATP + Octadecanoate (n-C18:0) => AMP + Phosphatidylglycerol (dioctadecanoyl, n-C18:0) + Diphosphate in the cytosol. 2-acyl-glycerophospho-glycerol acyltransferase (n-C18:0), no gene assigned. MetaNetX MNXR94776.
- 2-Acyl-sn-glycero-3-phosphoglycerol (n-C18:1) + ATP + Octadecenoate (n-C18:1) => AMP + Phosphatidylglycerol (dioctadec-11-enoyl, n-C18:1) + Diphosphate in the cytosol. 2-acyl-glycerophospho-glycerol acyltransferase (n-C18:1), no gene assigned. MetaNetX MNXR94777.
- 1,2-Diacyl-sn-glycerol (didodecanoyl, n-C12:0) + ATP => ADP + H+ + 1,2-didodecanoyl-sn-glycerol 3-phosphate in the cytosol. Diacylglycerol kinase (n-C12:0), no gene assigned. MetaNetX MNXR97091.
- CTP + H+ + 1,2-didodecanoyl-sn-glycerol 3-phosphate => CDP-1,2-didodecanoylglycerol + Diphosphate in the cytosol. CDP-diacylglycerol synthetase (n-C12:0) (EC 2.7.7.41), encoded by M14_S347_k141_266_243. MetaNetX MNXR97154.
- CDP-1,2-didodecanoylglycerol + H2O => CMP + 2 H+ + 1,2-didodecanoyl-sn-glycerol 3-phosphate in the cytosol. CDP-Diacylglycerol pyrophostatase (n-C12:0) (EC 3.6.1.26), no gene assigned. MetaNetX MNXR96500.
- 1,2-Diacyl-sn-glycerol (ditetradec-7-enoyl, n-C14:1) + ATP => ADP + H+ + 1,2-ditetradec-7-enoyl-sn-glycerol 3-phosphate in the cytosol. Diacylglycerol kinase (n-C14:1), no gene assigned. MetaNetX MNXR97093.
- Sn-Glycero-3-phosphoethanolamine + H2O => Ethanolamine + Glycerol 3-phosphate + H+ in the cytosol. Glycerophosphodiester phosphodiesterase (Glycerophosphoethanolamine) (EC 3.1.4.2, 3.1.4.46), encoded by M14_S347_k141_41_103. Rhea 29319, 29320; KEGG R01470; MetaNetX MNXR100411.
- Glycerophosphoglycerol + H2O => Glycerol 3-phosphate + Glycerol + H+ in the cytosol. Glycerophosphodiester phosphodiesterase (Glycerophosphoglycerol) (EC 3.1.4.46), encoded by M14_S347_k141_41_103. MetaNetX MNXR100413.
- H2O + 1,2-didodecanoyl-sn-glycerol 3-phosphate => 1,2-Diacyl-sn-glycerol (didodecanoyl, n-C12:0) + Phosphate in the periplasm. Phosphatidate phosphatase (periplasmic, n-C12:0), no gene assigned. MetaNetX MNXR102347.
- H2O + 1,2-ditetradec-7-enoyl-sn-glycerol 3-phosphate => 1,2-Diacyl-sn-glycerol (ditetradec-7-enoyl, n-C14:1) + Phosphate in the periplasm. Phosphatidate phosphatase (periplasmic, n-C14:1), no gene assigned. MetaNetX MNXR102349.
- H2O + Phosphatidylethanolamine (didodecanoyl, n-C12:0) => 2-Acyl-sn-glycero-3-phosphoethanolamine (n-C12:0) + Dodecanoate (n-C12:0) + H+ in the periplasm. Phospholipase A1 (phosphatidylethanolamine, n-C12:0) (periplasm), no gene assigned. MetaNetX MNXR102974.
- H2O + Phosphatidylglycerol (didodecanoyl, n-C12:0) => 2-Acyl-sn-glycero-3-phosphoglycerol (n-C12:0) + Dodecanoate (n-C12:0) + H+ in the periplasm. Phospholipase A1 (phosphatidylglycerol, n-C12:0) (periplasm), no gene assigned. MetaNetX MNXR102981.
- H2O + Phosphatidylglycerol (ditetradecanoyl, n-C14:0) => 2-Acyl-sn-glycero-3-phosphoglycerol (n-C14:0) + H+ + Tetradecanoate (n-C14:0) in the periplasm. Phospholipase A1 (phosphatidylglycerol, n-C14:0) (periplasm), no gene assigned. MetaNetX MNXR102982.
- H2O + Phosphatidylglycerol (ditetradec-7-enoyl, n-C14:1) => 2-Acyl-sn-glycero-3-phosphoglycerol (n-C14:1) + H+ + Tetradecenoate (n-C14:1) in the periplasm. Phospholipase A1 (phosphatidylglycerol, n-C14:1) (periplasm), no gene assigned. MetaNetX MNXR102983.
- H2O + Phosphatidylglycerol (dihexadecanoyl, n-C16:0) => 2-Acyl-sn-glycero-3-phosphoglycerol (n-C16:0) + H+ + Hexadecanoate (n-C16:0) in the periplasm. Phospholipase A1 (phosphatidylglycerol, n-C16:0) (periplasm), no gene assigned. MetaNetX MNXR102984.
- H2O + Phosphatidylglycerol (dihexadec-9-enoyl, n-C16:1) => 2-Acyl-sn-glycero-3-phosphoglycerol (n-C16:1) + H+ + Hexadecenoate (n-C16:1) in the periplasm. Phospholipase A1 (phosphatidylglycerol, n-C16:1) (periplasm), no gene assigned. MetaNetX MNXR102985.
- H2O + Phosphatidylglycerol (dioctadecanoyl, n-C18:0) => 2-Acyl-sn-glycero-3-phosphoglycerol (n-C18:0) + H+ + Octadecanoate (n-C18:0) in the periplasm. Phospholipase A1 (phosphatidylglycerol, n-C18:0) (periplasm), no gene assigned. MetaNetX MNXR102986.
- H2O + Phosphatidylglycerol (dioctadec-11-enoyl, n-C18:1) => 2-Acyl-sn-glycero-3-phosphoglycerol (n-C18:1) + H+ + Octadecenoate (n-C18:1) in the periplasm. Phospholipase A1 (phosphatidylglycerol, n-C18:1) (periplasm), no gene assigned. MetaNetX MNXR102987.
- CDP-1,2-ditetradecanoylglycerol + H2O => CMP + 2 H+ + 1,2-ditetradecanoyl-sn-glycerol 3-phosphate in the cytosol. CDP-Diacylglycerol pyrophostatase (n-C14:0) (EC 3.6.1.26), no gene assigned. MetaNetX MNXR96501.
- CTP + H+ + 1,2-ditetradecanoyl-sn-glycerol 3-phosphate => CDP-1,2-ditetradecanoylglycerol + Diphosphate in the cytosol. CDP-diacylglycerol synthetase (n-C14:0) (EC 2.7.7.41), encoded by M14_S347_k141_266_243. MetaNetX MNXR97155.
- CDP-1,2-dihexadecanoylglycerol + H2O => CMP + 2 H+ + 1,2-dihexadecanoyl-sn-glycerol 3-phosphate in the cytosol. CDP-Diacylglycerol pyrophostatase (n-C16:0) (EC 3.6.1.26), no gene assigned. MetaNetX MNXR96503.
- CTP + H+ + 1,2-dihexadecanoyl-sn-glycerol 3-phosphate => CDP-1,2-dihexadecanoylglycerol + Diphosphate in the cytosol. CDP-diacylglycerol synthetase (n-C16:0) (EC 2.7.7.41), encoded by M14_S347_k141_266_243. MetaNetX MNXR97157.
- CDP-1,2-dioctadecanoylglycerol + H2O => CMP + 2 H+ + 1,2-dioctadecanoyl-sn-glycerol 3-phosphate in the cytosol. CDP-Diacylglycerol pyrophostatase (n-C18:0) (EC 3.6.1.26), no gene assigned. MetaNetX MNXR96506.
- CTP + H+ + 1,2-dioctadecanoyl-sn-glycerol 3-phosphate => CDP-1,2-dioctadecanoylglycerol + Diphosphate in the cytosol. CDP-diacylglycerol synthetase (n-C18:0) (EC 2.7.7.41), encoded by M14_S347_k141_266_243. MetaNetX MNXR97160.
- CDP-1,2-dioctadec-11-enoylglycerol + H2O => CMP + 2 H+ + 1,2-dioctadec-11-enoyl-sn-glycerol 3-phosphate in the cytosol. CDP-Diacylglycerol pyrophostatase (n-C18:1) (EC 3.6.1.26), no gene assigned. MetaNetX MNXR96507.
- CTP + H+ + 1,2-dioctadec-11-enoyl-sn-glycerol 3-phosphate => CDP-1,2-dioctadec-11-enoylglycerol + Diphosphate in the cytosol. CDP-diacylglycerol synthetase (n-C18:1) (EC 2.7.7.41), encoded by M14_S347_k141_266_243. MetaNetX MNXR97161.